One subsystem of AGORA 1.03 Coprococcus eutactus ATCC 27759, a genome-scale metabolic model of Coprococcus eutactus ATCC 27759: 3 reactions and 5 genes.

1. AMP,sulfite:(FAD) oxidoreductase
   AMP + FAD + 2 H+ + Sulfite <-> 5-adenylyl sulfate(2-) + FADH2  (cytosol)
   Genes: 411474.6.peg.1484 and 411474.6.peg.1485

2. Sulfate adenyltransferase, EC 2.7.7.4
   ATP + GTP + H2O + sulfate -> 5-adenylyl sulfate(2-) + GDP + phosphate + Diphosphate  (cytosol)
   Genes: 411474.6.peg.1482 and 411474.6.peg.1483

3. Thioredoxin reductase (EC 1.8.1.9)
   H+ + NADPH + Oxidized thioredoxin <-> NADP+ + Reduced thioredoxin  (cytosol)
   Genes: 411474.6.peg.1466

Subsystem: Sulfur metabolism